One subsystem of SRR9222121.asm1 (Gibbons-Lab/2021_microbiome_course_data), a genome-scale metabolic model of an organism or community that the file does not name: 18 reactions and 19 genes.
The model file names no subsystems; reactions are grouped by the subsystem or pathway that their identifiers have in BiGG, VMH, KEGG or MetaCyc, so a group may be only a fragment of its pathway.

reaction | equation | compartment | EC | gene rule | PMID
N-Formyl-L-glutamate amidohydrolase | N-Formyl-L-glutamate + H2O => Formate + L-Glutamate + H+ | cytosol | 3.5.1.68 | - | -
Histidinol-phosphate transaminase | L-Glutamate + 3-(Imidazol-4-yl)-2-oxopropyl phosphate => 2-Oxoglutarate + L-Histidinol phosphate | cytosol | 2.6.1.9 | k141_290_1 or k141_868_158 | -
Histidinol-phosphatase | H2O + L-Histidinol phosphate => L-Histidinol + Phosphate | cytosol | 3.1.3.15 | k141_1248_275 or k141_413_5 or k141_424_2 | -
Histidinol dehydrogenase, cytosol | H2O + L-Histidinol + 2 NAD+ => 3 H+ + L-Histidine + 2 NADH | cytosol | 1.1.1.23 | k141_413_4 | -
Histidase r | L-Histidine => Ammonium + Urocanate | cytosol | 4.3.1.3 | k141_247_1 or k141_733_2 | -
Urocanase | H2O + Urocanate => 4-Imidazolone-5-propanoate | cytosol | 4.2.1.49 | - | -
Imidazolonepropionase | 4-Imidazolone-5-propanoate + H2O => N-Formimidoyl-L-glutamate | cytosol | 3.5.2.7 | k141_1358_1 | -
Formimidoyltransferase cyclodeaminase | N-Formimidoyl-L-glutamate + 5,6,7,8-Tetrahydrofolate => 5-Formiminotetrahydrofolate + L-Glutamate | cytosol | 2.1.2.5, 4.3.1.4 | k141_450_2 | -
Histidinol dehydrogenase | H2O + L-Histidinol + 2 NAD+ => 3 H+ + L-Histidine + 2 NADH | cytosol | 1.1.1.23 | k141_413_4 | -
Histidinol dehydrogenase step (Histidinal forming) | L-Histidinol + NAD+ <=> H+ + L-histidinal + NADH | cytosol | - | k141_413_4 | -
Histidinol dehydrogenase (histidine forming) | H2O + L-histidinal + NAD+ => 2 H+ + L-Histidine + NADH | cytosol | - | k141_413_4 | -
Phosphoribosylpyrophosphate synthetase | ATP + Alpha-D-Ribose 5-phosphate <=> AMP + H+ + 5-Phospho-alpha-D-ribose 1-diphosphate | cytosol | 2.7.6.1 | k141_1216_17 or k141_50_1 | -
ATP phosphoribosyltransferase | ATP + 5-Phospho-alpha-D-ribose 1-diphosphate => Diphosphate + 1-(5-Phosphoribosyl)-ATP | cytosol | 2.4.2.17 | k141_344_2 or k141_413_3 or (k141_344_2 and k141_413_3) | -
Phosphoribosyl-ATP pyrophosphatase | H2O + 1-(5-Phosphoribosyl)-ATP => H+ + Diphosphate + 1-(5-Phosphoribosyl)-AMP | cytosol | 3.6.1.31 | k141_1260_13 or k141_24_7 or k141_24_8 or k141_413_4 | -
Phosphoribosyl-AMP cyclohydrolase | H2O + 1-(5-Phosphoribosyl)-AMP => 1-(5-Phosphoribosyl)-5-[(5-phosphoribosylamino)methylideneamino]imidazole-4-carboxamide | cytosol | 3.5.4.19 | k141_24_8 or k141_413_4 | -
1-(5-phosphoribosyl)-5-[(5-phosphoribosylamino)methylideneamino)imidazole-4-carboxamide isomerase | 1-(5-Phosphoribosyl)-5-[(5-phosphoribosylamino)methylideneamino]imidazole-4-carboxamide <=> 5-[(5-phospho-1-deoxyribulos-1-ylamino)methylideneamino]-1-(5-phosphoribosyl)imidazole-4-carboxamide | cytosol | 5.3.1.16 | k141_24_10 or k141_24_9 | -
Imidazole-glycerol-3-phosphate synthase | L-Glutamine + 5-[(5-phospho-1-deoxyribulos-1-ylamino)methylideneamino]-1-(5-phosphoribosyl)imidazole-4-carboxamide => 5-Amino-1-(5-Phospho-D-ribosyl)imidazole-4-carboxamide + D-erythro-1-(Imidazol-4-yl)glycerol 3-phosphate + L-Glutamate + H+ | cytosol | 2.4.2.-, 4.1.3.- | k141_24_9 | -
Imidazoleglycerol-phosphate dehydratase | D-erythro-1-(Imidazol-4-yl)glycerol 3-phosphate => H2O + 3-(Imidazol-4-yl)-2-oxopropyl phosphate | cytosol | 4.2.1.19 | k141_413_5 | -

Genes: k141_344_2, k141_413_3, k141_450_2, k141_413_4, k141_247_1, k141_733_2, k141_1248_275, k141_413_5, k141_424_2, k141_290_1, k141_868_158, k141_24_9, k141_1358_1, k141_24_8, k141_1260_13, k141_24_7, k141_24_10, k141_1216_17, k141_50_1

Subsystem: Histidine metabolism